A KEGG organism pathway
Organism: Corynebacterium suranareeae (Prokaryotes > Bacteria > Actinomycetota > Corynebacterium) (part 1 of 7)
Derived from the reference map by orthology, which does not show that the pathway is active here.

## Reaction sequence 1
1) Acetyl-[acyl-carrier protein] + Malonyl-[acyl-carrier protein] <=> Acetoacetyl-[acp]. Acetyl-[acyl-carrier protein] + Malonyl-[acyl-carrier protein] <=> Acetoacetyl-[acp] + CO2 + Acyl-carrier protein (R04355, EC 2.3.1.-). Catalysed by fatty acid synthase, bacteria type: fasA (N24_0954), fasB (N24_2568).
2) Acetoacetyl-[acp] <=> (3R)-3-Hydroxybutanoyl-[acyl-carrier protein]. (3R)-3-Hydroxybutanoyl-[acyl-carrier protein] + NADP+ <=> Acetoacetyl-[acp] + NADPH + H+ (R04533, EC 1.1.1.100, 2.3.1.-). Catalysed by 3-oxoacyl-[acyl-carrier protein] reductase: N24_0099, fabG (N24_0848), N24_2486; fatty acid synthase, bacteria type: fasA, fasB.
3) (3R)-3-Hydroxybutanoyl-[acyl-carrier protein] <=> But-2-enoyl-[acyl-carrier protein]. (3R)-3-Hydroxybutanoyl-[acyl-carrier protein] <=> But-2-enoyl-[acyl-carrier protein] + H2O (R04428, EC 2.3.1.-). Catalysed by fatty acid synthase, bacteria type: fasA, fasB.
4) But-2-enoyl-[acyl-carrier protein] <=> Butyryl-[acp]. Butyryl-[acp] + NAD+ <=> But-2-enoyl-[acyl-carrier protein] + NADH + H+ (R04429, EC 2.3.1.-). Catalysed by fatty acid synthase, bacteria type: fasA, fasB.
5) Butyryl-[acp] + Malonyl-[acyl-carrier protein] <=> 3-Oxohexanoyl-[acp]. Butyryl-[acp] + Malonyl-[acyl-carrier protein] <=> 3-Oxohexanoyl-[acp] + CO2 + Acyl-carrier protein (R04952, EC 2.3.1.-). Catalysed by fatty acid synthase, bacteria type: fasA, fasB.
6) 3-Oxohexanoyl-[acp] <=> (3R)-3-Hydroxyhexanoyl-[acyl-carrier protein]. (3R)-3-Hydroxyhexanoyl-[acyl-carrier protein] + NADP+ <=> 3-Oxohexanoyl-[acp] + NADPH + H+ (R04953, EC 1.1.1.100, 2.3.1.-). Catalysed by 3-oxoacyl-[acyl-carrier protein] reductase: N24_0099, fabG, N24_2486; fatty acid synthase, bacteria type: fasA, fasB.
7) (3R)-3-Hydroxyhexanoyl-[acyl-carrier protein] <=> trans-Hex-2-enoyl-[acp]. (3R)-3-Hydroxyhexanoyl-[acyl-carrier protein] <=> trans-Hex-2-enoyl-[acp] + H2O (R04954, EC 2.3.1.-). Catalysed by fatty acid synthase, bacteria type: fasA, fasB.
8) trans-Hex-2-enoyl-[acp] <=> Hexanoyl-[acp]. Hexanoyl-[acp] + NAD+ <=> trans-Hex-2-enoyl-[acp] + NADH + H+ (R04955, EC 2.3.1.-). Catalysed by fatty acid synthase, bacteria type: fasA, fasB.
9) Hexanoyl-[acp] + Malonyl-[acyl-carrier protein] <=> 3-Oxooctanoyl-[acp]. Hexanoyl-[acp] + Malonyl-[acyl-carrier protein] <=> 3-Oxooctanoyl-[acp] + CO2 + Acyl-carrier protein (R04957, EC 2.3.1.-). Catalysed by fatty acid synthase, bacteria type: fasA, fasB.
10) 3-Oxooctanoyl-[acp] <=> (3R)-3-Hydroxyoctanoyl-[acyl-carrier protein]. (3R)-3-Hydroxyoctanoyl-[acyl-carrier protein] + NADP+ <=> 3-Oxooctanoyl-[acp] + NADPH + H+ (R04536, EC 1.1.1.100, 2.3.1.-). Catalysed by 3-oxoacyl-[acyl-carrier protein] reductase: N24_0099, fabG, N24_2486; fatty acid synthase, bacteria type: fasA, fasB.
11) (3R)-3-Hydroxyoctanoyl-[acyl-carrier protein] <=> trans-Oct-2-enoyl-[acp]. (3R)-3-Hydroxyoctanoyl-[acyl-carrier protein] <=> trans-Oct-2-enoyl-[acp] + H2O (R04537, EC 2.3.1.-). Catalysed by fatty acid synthase, bacteria type: fasA, fasB.
12) trans-Oct-2-enoyl-[acp] <=> Octanoyl-[acp]. Octanoyl-[acp] + NAD+ <=> trans-Oct-2-enoyl-[acp] + NADH + H+ (R04958, EC 2.3.1.-). Catalysed by fatty acid synthase, bacteria type: fasA, fasB.
13) Octanoyl-[acp] + Malonyl-[acyl-carrier protein] <=> 3-Oxodecanoyl-[acp]. Octanoyl-[acp] + Malonyl-[acyl-carrier protein] <=> 3-Oxodecanoyl-[acp] + CO2 + Acyl-carrier protein (R04960, EC 2.3.1.-). Catalysed by fatty acid synthase, bacteria type: fasA, fasB.
14) 3-Oxodecanoyl-[acp] <=> (3R)-3-Hydroxydecanoyl-[acyl-carrier protein]. (3R)-3-Hydroxydecanoyl-[acyl-carrier protein] + NADP+ <=> 3-Oxodecanoyl-[acp] + NADPH (R04534, EC 1.1.1.100, 2.3.1.-). Catalysed by 3-oxoacyl-[acyl-carrier protein] reductase: N24_0099, fabG, N24_2486; fatty acid synthase, bacteria type: fasA, fasB.
15) (3R)-3-Hydroxydecanoyl-[acyl-carrier protein] <=> trans-Dec-2-enoyl-[acp]. (3R)-3-Hydroxydecanoyl-[acyl-carrier protein] <=> trans-Dec-2-enoyl-[acp] + H2O (R04535, EC 2.3.1.-). Catalysed by fatty acid synthase, bacteria type: fasA, fasB.
16) trans-Dec-2-enoyl-[acp] <=> Decanoyl-[acp]. Decanoyl-[acp] + NAD+ <=> trans-Dec-2-enoyl-[acp] + NADH + H+ (R04961, EC 2.3.1.-). Catalysed by fatty acid synthase, bacteria type: fasA, fasB.
17) Decanoyl-[acp] + Malonyl-[acyl-carrier protein] <=> 3-Oxododecanoyl-[acp]. Decanoyl-[acp] + Malonyl-[acyl-carrier protein] <=> 3-Oxododecanoyl-[acp] + CO2 + Acyl-carrier protein (R04963, EC 2.3.1.-). Catalysed by fatty acid synthase, bacteria type: fasA, fasB.
18) 3-Oxododecanoyl-[acp] <=> (3R)-3-Hydroxydodecanoyl-[acyl-carrier protein]. (3R)-3-Hydroxydodecanoyl-[acyl-carrier protein] + NADP+ <=> 3-Oxododecanoyl-[acp] + NADPH + H+ (R04964, EC 1.1.1.100, 2.3.1.-). Catalysed by 3-oxoacyl-[acyl-carrier protein] reductase: N24_0099, fabG, N24_2486; fatty acid synthase, bacteria type: fasA, fasB.
19) (3R)-3-Hydroxydodecanoyl-[acyl-carrier protein] <=> trans-Dodec-2-enoyl-[acp]. (3R)-3-Hydroxydodecanoyl-[acyl-carrier protein] <=> trans-Dodec-2-enoyl-[acp] + H2O (R04965, EC 2.3.1.-). Catalysed by fatty acid synthase, bacteria type: fasA, fasB.
20) trans-Dodec-2-enoyl-[acp] <=> Dodecanoyl-[acyl-carrier protein]. Dodecanoyl-[acyl-carrier protein] + NAD+ <=> trans-Dodec-2-enoyl-[acp] + NADH + H+ (R04724, EC 2.3.1.-). Catalysed by fatty acid synthase, bacteria type: fasA, fasB.
21) Dodecanoyl-[acyl-carrier protein] + Malonyl-[acyl-carrier protein] <=> 3-Oxotetradecanoyl-[acp]. Dodecanoyl-[acyl-carrier protein] + Malonyl-[acyl-carrier protein] <=> 3-Oxotetradecanoyl-[acp] + CO2 + Acyl-carrier protein (R04726, EC 2.3.1.-). Catalysed by fatty acid synthase, bacteria type: fasA, fasB.
22) 3-Oxotetradecanoyl-[acp] <=> (3R)-3-Hydroxytetradecanoyl-[acyl-carrier protein]. (3R)-3-Hydroxytetradecanoyl-[acyl-carrier protein] + NADP+ <=> 3-Oxotetradecanoyl-[acp] + NADPH + H+ (R04566, EC 1.1.1.100, 2.3.1.-). Catalysed by 3-oxoacyl-[acyl-carrier protein] reductase: N24_0099, fabG, N24_2486; fatty acid synthase, bacteria type: fasA, fasB.
23) (3R)-3-Hydroxytetradecanoyl-[acyl-carrier protein] <=> trans-Tetradec-2-enoyl-[acp]. (3R)-3-Hydroxytetradecanoyl-[acyl-carrier protein] <=> trans-Tetradec-2-enoyl-[acp] + H2O (R04568, EC 2.3.1.-). Catalysed by fatty acid synthase, bacteria type: fasA, fasB.
24) trans-Tetradec-2-enoyl-[acp] <=> Tetradecanoyl-[acp]. Tetradecanoyl-[acp] + NAD+ <=> trans-Tetradec-2-enoyl-[acp] + NADH + H+ (R04966, EC 2.3.1.-). Catalysed by fatty acid synthase, bacteria type: fasA, fasB.
25) Tetradecanoyl-[acp] + Malonyl-[acyl-carrier protein] <=> 3-Oxohexadecanoyl-[acp]. Tetradecanoyl-[acp] + Malonyl-[acyl-carrier protein] <=> 3-Oxohexadecanoyl-[acp] + CO2 + Acyl-carrier protein (R04968, EC 2.3.1.-). Catalysed by fatty acid synthase, bacteria type: fasA, fasB.
26) 3-Oxohexadecanoyl-[acp] <=> (3R)-3-Hydroxypalmitoyl-[acyl-carrier protein]. (3R)-3-Hydroxypalmitoyl-[acyl-carrier protein] + NADP+ <=> 3-Oxohexadecanoyl-[acp] + NADPH + H+ (R04543, EC 1.1.1.100, 2.3.1.-). Catalysed by 3-oxoacyl-[acyl-carrier protein] reductase: N24_0099, fabG, N24_2486; fatty acid synthase, bacteria type: fasA, fasB.
27) (3R)-3-Hydroxypalmitoyl-[acyl-carrier protein] <=> trans-Hexadec-2-enoyl-[acp]. (3R)-3-Hydroxypalmitoyl-[acyl-carrier protein] <=> trans-Hexadec-2-enoyl-[acp] + H2O (R04544, EC 2.3.1.-). Catalysed by fatty acid synthase, bacteria type: fasA, fasB.
28) trans-Hexadec-2-enoyl-[acp] <=> Hexadecanoyl-[acp]. Hexadecanoyl-[acp] + NAD+ <=> trans-Hexadec-2-enoyl-[acp] + NADH + H+ (R04969, EC 2.3.1.-). Catalysed by fatty acid synthase, bacteria type: fasA, fasB.

## Reaction sequence 2
1) Acetyl-CoA + Oxaloacetate <=> Citrate. Citrate + CoA <=> Acetyl-CoA + H2O + Oxaloacetate (R00351, EC 2.3.3.1, 2.3.3.5). Catalysed by citrate synthase: gltA (N24_0947); 2-methylcitrate synthase: N24_0794.
2) Citrate <=> Isocitrate. Citrate <=> cis-Aconitate + H2O (R01325, EC 4.2.1.3). Catalysed by aconitate hydratase: acn (N24_1631), N24_3156. Then: Isocitrate <=> cis-Aconitate + H2O (R01900, EC 4.2.1.3). Catalysed by aconitate hydratase: acn, N24_3156. Alternatively: Citrate <=> Isocitrate (R01324, EC 4.2.1.3). Catalysed by aconitate hydratase: acn, N24_3156.
3) Isocitrate <=> 2-Oxoglutarate. Isocitrate + NADP+ <=> Oxalosuccinate + NADPH + H+ (R01899, EC 1.1.1.42). Catalysed by isocitrate dehydrogenase: icd (N24_0798). Then: Oxalosuccinate <=> 2-Oxoglutarate + CO2 (R00268, EC 1.1.1.42). Catalysed by isocitrate dehydrogenase: icd. Alternatively: Isocitrate + NADP+ <=> 2-Oxoglutarate + CO2 + NADPH + H+ (R00267, EC 1.1.1.42). Catalysed by isocitrate dehydrogenase: icd.
4) 2-Oxoglutarate + Enzyme N6-(lipoyl)lysine => [Dihydrolipoyllysine-residue succinyltransferase] S-succinyldihydrolipoyllysine. 2-Oxoglutarate + Thiamin diphosphate <=> 3-Carboxy-1-hydroxypropyl-ThPP + CO2 (R00621, EC 1.2.4.2). Catalysed by multifunctional 2-oxoglutarate metabolism enzyme: kgd (N24_1247). Then: 3-Carboxy-1-hydroxypropyl-ThPP + Enzyme N6-(lipoyl)lysine <=> [Dihydrolipoyllysine-residue succinyltransferase] S-succinyldihydrolipoyllysine + Thiamin diphosphate (R03316, EC 1.2.4.2). Catalysed by multifunctional 2-oxoglutarate metabolism enzyme: kgd. Alternatively: 2-Oxoglutarate + Enzyme N6-(lipoyl)lysine <=> [Dihydrolipoyllysine-residue succinyltransferase] S-succinyldihydrolipoyllysine + CO2 (R01700, EC 1.2.4.2). Catalysed by multifunctional 2-oxoglutarate metabolism enzyme: kgd.
5) [Dihydrolipoyllysine-residue succinyltransferase] S-succinyldihydrolipoyllysine => Succinyl-CoA + Enzyme N6-(dihydrolipoyl)lysine. Succinyl-CoA + Enzyme N6-(dihydrolipoyl)lysine <=> CoA + [Dihydrolipoyllysine-residue succinyltransferase] S-succinyldihydrolipoyllysine (R02570, EC 2.3.1.61). Catalysed by multifunctional 2-oxoglutarate metabolism enzyme: kgd.
6) Enzyme N6-(dihydrolipoyl)lysine <=> Enzyme N6-(lipoyl)lysine. Enzyme N6-(dihydrolipoyl)lysine + NAD+ <=> Enzyme N6-(lipoyl)lysine + NADH + H+ (R07618, EC 1.8.1.4). Catalysed by dihydrolipoyl dehydrogenase: lpd (N24_0499).
7) Succinyl-CoA <=> Succinate. ATP + Succinate + CoA <=> ADP + Orthophosphate + Succinyl-CoA (R00405, EC 6.2.1.5). Catalysed by succinyl-CoA synthetase alpha subunit: sucD (N24_2642); succinyl-CoA synthetase beta subunit: sucC (N24_2643). Alternatively: Succinyl-CoA + Acetate <=> Acetyl-CoA + Succinate (R10343, EC 2.8.3.18). Catalysed by succinyl-CoA:acetate CoA-transferase: N24_0647, N24_2651.
8) Succinate <=> Fumarate. Quinone + Succinate <=> Hydroquinone + Fumarate (R02164, EC 1.3.5.1). Catalysed by succinate dehydrogenase flavoprotein subunit: sdhA (N24_0504); succinate dehydrogenase iron-sulfur subunit: sdhB (N24_0505); succinate dehydrogenase cytochrome b subunit: sdhC (N24_0503).
9) Fumarate <=> (S)-Malate. (S)-Malate <=> Fumarate + H2O (R01082, EC 4.2.1.2). Catalysed by fumarate hydratase, class II: fumC (N24_1127).
10) (S)-Malate <=> Oxaloacetate. (S)-Malate + NAD+ <=> Oxaloacetate + NADH + H+ (R00342, EC 1.1.1.37). Catalysed by malate dehydrogenase: mdh (N24_2451). Alternatively: (S)-Malate + Quinone <=> Oxaloacetate + Hydroquinone (R00361, EC 1.1.5.4). Catalysed by malate dehydrogenase (quinone): mqo (N24_2072).

## Reaction sequence 3 (genes listed for only part of it)
1) GTP <=> Formamidopyrimidine nucleoside triphosphate. GTP + H2O <=> Formamidopyrimidine nucleoside triphosphate (R00428, EC 3.5.4.16). Catalysed by GTP cyclohydrolase IA: folE (N24_2779).
2) Formamidopyrimidine nucleoside triphosphate <=> 2,5-Diaminopyrimidine nucleoside triphosphate. Formamidopyrimidine nucleoside triphosphate + H2O <=> 2,5-Diaminopyrimidine nucleoside triphosphate + Formate (R05046, EC 3.5.4.16). Catalysed by GTP cyclohydrolase IA: folE.
3) 2,5-Diaminopyrimidine nucleoside triphosphate <=> 2,5-Diamino-6-(5'-triphosphoryl-3',4'-trihydroxy-2'-oxopentyl)-amino-4-oxopyrimidine (R05048, EC 3.5.4.16). Catalysed by GTP cyclohydrolase IA: folE.
4) 2,5-Diamino-6-(5'-triphosphoryl-3',4'-trihydroxy-2'-oxopentyl)-amino-4-oxopyrimidine <=> 7,8-Dihydroneopterin 3'-triphosphate. 7,8-Dihydroneopterin 3'-triphosphate + H2O <=> 2,5-Diamino-6-(5'-triphosphoryl-3',4'-trihydroxy-2'-oxopentyl)-amino-4-oxopyrimidine (R04639, EC 3.5.4.16). Catalysed by GTP cyclohydrolase IA: folE.
5) 7,8-Dihydroneopterin 3'-triphosphate <=> Dihydroneopterin phosphate. Reaction R04638. No gene is listed for this step.
6) Dihydroneopterin phosphate <=> 7,8-Dihydroneopterin. Reaction R04621. No gene is listed for this step.
* Alternative to steps 5-6: 7,8-Dihydroneopterin 3'-triphosphate <=> 7,8-Dihydroneopterin. 7,8-Dihydroneopterin 3'-triphosphate + 3 H2O <=> 7,8-Dihydroneopterin + 3 Orthophosphate (R04620, EC 3.1.3.1). Catalysed by alkaline phosphatase: N24_2533; alkaline phosphatase D: N24_2328.
7) 7,8-Dihydroneopterin <=> 6-(Hydroxymethyl)-7,8-dihydropterin. 7,8-Dihydroneopterin <=> Glycolaldehyde + 6-(Hydroxymethyl)-7,8-dihydropterin (R03504, EC 4.1.2.25). Catalysed by 7,8-dihydroneopterin aldolase/epimerase/oxygenase: folX (N24_2777).
8) 6-(Hydroxymethyl)-7,8-dihydropterin <=> 6-Hydroxymethyl-7,8-dihydropterin diphosphate. ATP + 6-(Hydroxymethyl)-7,8-dihydropterin <=> AMP + 6-Hydroxymethyl-7,8-dihydropterin diphosphate (R03503, EC 2.7.6.3). Catalysed by 2-amino-4-hydroxy-6-hydroxymethyldihydropteridine diphosphokinase: folK (N24_2776).
9) From the product of step 7: 6-(Hydroxymethyl)-7,8-dihydropterin <=> Dihydropteroate. 6-(Hydroxymethyl)-7,8-dihydropterin + 4-Aminobenzoate <=> Dihydropteroate + H2O (R03066, EC 2.5.1.15). Catalysed by dihydropteroate synthase: N24_1230, folP1 (N24_2778).
10) From the product of step 8: 6-Hydroxymethyl-7,8-dihydropterin diphosphate <=> Dihydropteroate. 6-Hydroxymethyl-7,8-dihydropterin diphosphate + 4-Aminobenzoate <=> Diphosphate + Dihydropteroate (R03067, EC 2.5.1.15). Catalysed by dihydropteroate synthase: N24_1230, folP1.
11) Dihydropteroate <=> Dihydrofolate. ATP + Dihydropteroate + L-Glutamate <=> ADP + Orthophosphate + Dihydrofolate (R02237, EC 6.3.2.12, 6.3.2.17). Catalysed by dihydrofolate synthase / folylpolyglutamate synthase: folC (N24_2446).
12) Dihydrofolate <=> Tetrahydrofolate. Tetrahydrofolate + NAD+ <=> Dihydrofolate + NADH + H+ (R00936, EC 1.5.1.3). Catalysed by dihydrofolate reductase: folA (N24_0974). Alternatively: Tetrahydrofolate + NADP+ <=> Dihydrofolate + NADPH + H+ (R00939, EC 1.5.1.3). Catalysed by dihydrofolate reductase: folA.

## Reaction sequence 4
1) 5-Phospho-alpha-D-ribose 1-diphosphate + L-Glutamine <=> 5-Phosphoribosylamine. 5-Phosphoribosylamine + Diphosphate + L-Glutamate <=> L-Glutamine + 5-Phospho-alpha-D-ribose 1-diphosphate + H2O (R01072, EC 2.4.2.14). Catalysed by amidophosphoribosyltransferase: purF (N24_2667).
2) 5-Phosphoribosylamine <=> 5'-Phosphoribosylglycinamide. ATP + 5-Phosphoribosylamine + Glycine <=> ADP + Orthophosphate + 5'-Phosphoribosylglycinamide (R04144, EC 6.3.4.13). Catalysed by phosphoribosylamine---glycine ligase: purD (N24_2683).
3) 5'-Phosphoribosylglycinamide <=> 5'-Phosphoribosyl-N-formylglycinamide. 10-Formyltetrahydrofolate + 5'-Phosphoribosylglycinamide <=> Tetrahydrofolate + 5'-Phosphoribosyl-N-formylglycinamide (R04325, EC 2.1.2.2). Catalysed by phosphoribosylglycinamide formyltransferase 1: purN (N24_0992). Alternatively: Formate + ATP + 5'-Phosphoribosylglycinamide <=> ADP + Orthophosphate + 5'-Phosphoribosyl-N-formylglycinamide (R06974, EC 6.3.1.21). Catalysed by phosphoribosylglycinamide formyltransferase 2: purT (N24_2854).
4) 5'-Phosphoribosyl-N-formylglycinamide <=> 2-(Formamido)-N1-(5'-phosphoribosyl)acetamidine. ATP + 5'-Phosphoribosyl-N-formylglycinamide + L-Glutamine + H2O <=> ADP + Orthophosphate + 2-(Formamido)-N1-(5'-phosphoribosyl)acetamidine + L-Glutamate (R04463, EC 6.3.5.3). Catalysed by phosphoribosylformylglycinamidine synthase subunit PurS: purS (N24_2673); phosphoribosylformylglycinamidine synthase subunit PurQ / glutaminase: purQ (N24_2672); phosphoribosylformylglycinamidine synthase subunit PurL: purL (N24_2671).
5) 2-(Formamido)-N1-(5'-phosphoribosyl)acetamidine <=> Aminoimidazole ribotide. ATP + 2-(Formamido)-N1-(5'-phosphoribosyl)acetamidine <=> ADP + Orthophosphate + Aminoimidazole ribotide (R04208, EC 6.3.3.1). Catalysed by phosphoribosylformylglycinamidine cyclo-ligase: purM (N24_2666).
6) Aminoimidazole ribotide <=> 5-Carboxyamino-1-(5-phospho-D-ribosyl)imidazole. ATP + Aminoimidazole ribotide + HCO3- <=> ADP + Orthophosphate + 5-Carboxyamino-1-(5-phospho-D-ribosyl)imidazole (R07404, EC 6.3.4.18). Catalysed by 5-(carboxyamino)imidazole ribonucleotide synthase: purK (N24_0841).
7) 5-Carboxyamino-1-(5-phospho-D-ribosyl)imidazole <=> 1-(5-Phospho-D-ribosyl)-5-amino-4-imidazolecarboxylate (R07405, EC 5.4.99.18). Catalysed by 5-(carboxyamino)imidazole ribonucleotide mutase: purE (N24_0844), N24_1279.
8) 1-(5-Phospho-D-ribosyl)-5-amino-4-imidazolecarboxylate <=> 1-(5'-Phosphoribosyl)-5-amino-4-(N-succinocarboxamide)-imidazole. ATP + 1-(5-Phospho-D-ribosyl)-5-amino-4-imidazolecarboxylate + L-Aspartate <=> ADP + Orthophosphate + 1-(5'-Phosphoribosyl)-5-amino-4-(N-succinocarboxamide)-imidazole (R04591, EC 6.3.2.6). Catalysed by phosphoribosylaminoimidazole-succinocarboxamide synthase: purC (N24_2679).
9) 1-(5'-Phosphoribosyl)-5-amino-4-(N-succinocarboxamide)-imidazole <=> 1-(5'-Phosphoribosyl)-5-amino-4-imidazolecarboxamide. 1-(5'-Phosphoribosyl)-5-amino-4-(N-succinocarboxamide)-imidazole <=> Fumarate + 1-(5'-Phosphoribosyl)-5-amino-4-imidazolecarboxamide (R04559, EC 4.3.2.2). Catalysed by adenylosuccinate lyase: purB (N24_2681).
10) 1-(5'-Phosphoribosyl)-5-amino-4-imidazolecarboxamide <=> 1-(5'-Phosphoribosyl)-5-formamido-4-imidazolecarboxamide. 10-Formyltetrahydrofolate + 1-(5'-Phosphoribosyl)-5-amino-4-imidazolecarboxamide <=> Tetrahydrofolate + 1-(5'-Phosphoribosyl)-5-formamido-4-imidazolecarboxamide (R04560, EC 2.1.2.3). Catalysed by phosphoribosylaminoimidazolecarboxamide formyltransferase / IMP cyclohydrolase: purH (N24_0993).
11) 1-(5'-Phosphoribosyl)-5-formamido-4-imidazolecarboxamide <=> IMP. IMP + H2O <=> 1-(5'-Phosphoribosyl)-5-formamido-4-imidazolecarboxamide (R01127, EC 3.5.4.10). Catalysed by phosphoribosylaminoimidazolecarboxamide formyltransferase / IMP cyclohydrolase: purH.

## Reaction sequence 5
1) beta-D-Glucose 6-phosphate <=> D-Glucono-1,5-lactone 6-phosphate. beta-D-Glucose 6-phosphate + NADP+ <=> D-Glucono-1,5-lactone 6-phosphate + NADPH + H+ (R02736, EC 1.1.1.363, 1.1.1.49). Catalysed by glucose-6-phosphate 1-dehydrogenase: zwf (N24_1660). Alternatively: beta-D-Glucose 6-phosphate + NAD+ <=> D-Glucono-1,5-lactone 6-phosphate + NADH + H+ (R10907, EC 1.1.1.363). Catalysed by glucose-6-phosphate 1-dehydrogenase: zwf.
2) D-Glucono-1,5-lactone 6-phosphate <=> 6-Phospho-D-gluconate. D-Glucono-1,5-lactone 6-phosphate + H2O <=> 6-Phospho-D-gluconate (R02035, EC 3.1.1.31). Catalysed by 6-phosphogluconolactonase: N24_1662; 6-phosphogluconolactonase: N24_3174.
3) 6-Phospho-D-gluconate <=> D-Ribulose 5-phosphate. 6-Phospho-D-gluconate + NADP+ <=> D-Ribulose 5-phosphate + CO2 + NADPH + H+ (R01528, EC 1.1.1.44). Catalysed by 6-phosphogluconate dehydrogenase: gnd (N24_1543). Alternatively: 6-Phospho-D-gluconate + NAD+ <=> D-Ribulose 5-phosphate + CO2 + NADH + H+ (R10221, EC 1.1.1.343). Catalysed by 6-phosphogluconate dehydrogenase: gnd.
4) D-Ribulose 5-phosphate <=> D-Xylulose 5-phosphate (R01529, EC 5.1.3.1). Catalysed by ribulose-phosphate 3-epimerase: rpe (N24_1680).
5) From the product of step 3: D-Ribulose 5-phosphate <=> D-Ribose 5-phosphate. D-Ribose 5-phosphate <=> D-Ribulose 5-phosphate (R01056, EC 5.3.1.6). Catalysed by ribose 5-phosphate isomerase B: N24_2502.
6) D-Ribose 5-phosphate + D-Xylulose 5-phosphate <=> Sedoheptulose 7-phosphate + D-Glyceraldehyde 3-phosphate. Sedoheptulose 7-phosphate + D-Glyceraldehyde 3-phosphate <=> D-Ribose 5-phosphate + D-Xylulose 5-phosphate (R01641, EC 2.2.1.1). Catalysed by transketolase: tkt (N24_1658), N24_3082, N24_3083.
7) Sedoheptulose 7-phosphate + D-Glyceraldehyde 3-phosphate <=> D-Erythrose 4-phosphate + D-Fructose 6-phosphate (R08575, EC 2.2.1.2). Catalysed by transaldolase: tal (N24_1659).
8) D-Erythrose 4-phosphate + D-Xylulose 5-phosphate <=> D-Fructose 6-phosphate + D-Glyceraldehyde 3-phosphate. D-Fructose 6-phosphate + D-Glyceraldehyde 3-phosphate <=> D-Erythrose 4-phosphate + D-Xylulose 5-phosphate (R01067, EC 2.2.1.1). Catalysed by transketolase: tkt, N24_3082, N24_3083.
9) D-Fructose 6-phosphate <=> alpha-D-Glucose 6-phosphate. alpha-D-Glucose 6-phosphate <=> D-Fructose 6-phosphate (R13199, EC 5.3.1.9). Catalysed by glucose-6-phosphate isomerase: pgi (N24_0983).
10) alpha-D-Glucose 6-phosphate <=> beta-D-Glucose 6-phosphate (R02739, EC 5.1.3.15, 5.3.1.9). Catalysed by glucose-6-phosphate 1-epimerase: N24_2394; glucose-6-phosphate isomerase: pgi.

## Reaction sequence 6
1) Pyruvate <=> (S)-2-Acetolactate. (S)-2-Acetolactate + CO2 <=> 2 Pyruvate (R00226, EC 2.2.1.6). Catalysed by acetolactate synthase I/II/III large subunit: ilvB (N24_1392); acetolactate synthase I/III small subunit: ilvH (N24_1393).
2) (S)-2-Acetolactate <=> 3-Hydroxy-3-methyl-2-oxobutanoic acid (R05071, EC 1.1.1.86). Catalysed by ketol-acid reductoisomerase: ilvC (N24_1394).
3) 3-Hydroxy-3-methyl-2-oxobutanoic acid => (R)-2,3-Dihydroxy-3-methylbutanoate. (R)-2,3-Dihydroxy-3-methylbutanoate + NADP+ <=> 3-Hydroxy-3-methyl-2-oxobutanoic acid + NADPH + H+ (R04440, EC 1.1.1.86). Catalysed by ketol-acid reductoisomerase: ilvC.
* Alternative to steps 2-3: (S)-2-Acetolactate => (R)-2,3-Dihydroxy-3-methylbutanoate. (R)-2,3-Dihydroxy-3-methylbutanoate + NADP+ <=> (S)-2-Acetolactate + NADPH + H+ (R04439, EC 1.1.1.86). Catalysed by ketol-acid reductoisomerase: ilvC.
4) (R)-2,3-Dihydroxy-3-methylbutanoate <=> 3-Methyl-2-oxobutanoic acid. (R)-2,3-Dihydroxy-3-methylbutanoate <=> 3-Methyl-2-oxobutanoic acid + H2O (R04441, EC 4.2.1.9). Catalysed by dihydroxy-acid dehydratase: ilvD (N24_1389).
5) 3-Methyl-2-oxobutanoic acid <=> L-Valine. L-Valine + 2-Oxoglutarate <=> 3-Methyl-2-oxobutanoic acid + L-Glutamate (R01214, EC 2.6.1.42). Catalysed by branched-chain amino acid aminotransferase: ilvE (N24_2273).
6) New starting compound: 2-Oxobutanoate <=> (S)-2-Aceto-2-hydroxybutanoate. Pyruvate + 2-Oxobutanoate <=> (S)-2-Aceto-2-hydroxybutanoate + CO2 (R08648, EC 2.2.1.6). Catalysed by acetolactate synthase I/II/III large subunit: ilvB; acetolactate synthase I/III small subunit: ilvH.
7) (S)-2-Aceto-2-hydroxybutanoate <=> (R)-3-Hydroxy-3-methyl-2-oxopentanoate (R05069, EC 1.1.1.86). Catalysed by ketol-acid reductoisomerase: ilvC.
8) (R)-3-Hydroxy-3-methyl-2-oxopentanoate => (R)-2,3-Dihydroxy-3-methylpentanoate. (R)-2,3-Dihydroxy-3-methylpentanoate + NADP+ <=> (R)-3-Hydroxy-3-methyl-2-oxopentanoate + NADPH + H+ (R05068, EC 1.1.1.86). Catalysed by ketol-acid reductoisomerase: ilvC.
9) (R)-2,3-Dihydroxy-3-methylpentanoate <=> (S)-3-Methyl-2-oxopentanoic acid. (R)-2,3-Dihydroxy-3-methylpentanoate <=> (S)-3-Methyl-2-oxopentanoic acid + H2O (R05070, EC 4.2.1.9). Catalysed by dihydroxy-acid dehydratase: ilvD.
10) (S)-3-Methyl-2-oxopentanoic acid <=> L-Isoleucine. L-Isoleucine + 2-Oxoglutarate <=> (S)-3-Methyl-2-oxopentanoic acid + L-Glutamate (R02199, EC 2.6.1.42). Catalysed by branched-chain amino acid aminotransferase: ilvE.

## Reaction sequence 7
1) alpha-D-Glucose <=> alpha-D-Glucose 6-phosphate. ATP + alpha-D-Glucose <=> ADP + alpha-D-Glucose 6-phosphate (R01786, EC 2.7.1.2). Catalysed by glucokinase: glk (N24_2257), nanK (N24_2732). Alternatively: Polyphosphate + alpha-D-Glucose <=> Polyphosphate + alpha-D-Glucose 6-phosphate (R02189, EC 2.7.1.63). Catalysed by polyphosphate glucokinase: ppgK (N24_1982).
2) alpha-D-Glucose 6-phosphate <=> D-Fructose 6-phosphate. Reaction R13199 (pgi), as in step 9 of reaction sequence 5.
3) D-Fructose 6-phosphate <=> D-Fructose 1,6-bisphosphate. ATP + D-Fructose 6-phosphate <=> ADP + D-Fructose 1,6-bisphosphate (R00756, EC 2.7.1.11). Catalysed by ATP-dependent phosphofructokinase / diphosphate-dependent phosphofructokinase: N24_1371.
4) D-Fructose 1,6-bisphosphate <=> Glycerone phosphate + D-Glyceraldehyde 3-phosphate (R01068, EC 4.1.2.13). Catalysed by fructose-bisphosphate aldolase, class II: fda (N24_2860).
5) Glycerone phosphate <=> D-Glyceraldehyde 3-phosphate. D-Glyceraldehyde 3-phosphate <=> Glycerone phosphate (R01015, EC 5.3.1.1). Catalysed by triosephosphate isomerase (TIM): tpiA (N24_1668).
6) D-Glyceraldehyde 3-phosphate <=> 3-Phospho-D-glyceroyl phosphate. D-Glyceraldehyde 3-phosphate + Orthophosphate + NAD+ <=> 3-Phospho-D-glyceroyl phosphate + NADH + H+ (R01061, EC 1.2.1.12). Catalysed by glyceraldehyde 3-phosphate dehydrogenase (phosphorylating): N24_1057, gap (N24_1670).
7) 3-Phospho-D-glyceroyl phosphate <=> 3-Phospho-D-glycerate. ATP + 3-Phospho-D-glycerate <=> ADP + 3-Phospho-D-glyceroyl phosphate (R01512, EC 2.7.2.3). Catalysed by phosphoglycerate kinase: pgk (N24_1669).
8) 3-Phospho-D-glycerate <=> 2-Phospho-D-glycerate. 2-Phospho-D-glycerate <=> 3-Phospho-D-glycerate (R01518, EC 5.4.2.11). Catalysed by 2,3-bisphosphoglycerate-dependent phosphoglycerate mutase: gpmA (N24_0540).
9) 2-Phospho-D-glycerate <=> Phosphoenolpyruvate. 2-Phospho-D-glycerate <=> Phosphoenolpyruvate + H2O (R00658, EC 4.2.1.11). Catalysed by enolase 1/2/3: eno (N24_1095).
10) Phosphoenolpyruvate <=> Pyruvate. ATP + Pyruvate <=> ADP + Phosphoenolpyruvate (R00200, EC 2.7.1.40). Catalysed by pyruvate kinase: pyk (N24_2162), N24_3017.

## Reaction sequence 8
1) 5-Phospho-alpha-D-ribose 1-diphosphate <=> 1-(5-Phospho-D-ribosyl)-ATP. 1-(5-Phospho-D-ribosyl)-ATP + Diphosphate <=> ATP + 5-Phospho-alpha-D-ribose 1-diphosphate (R01071, EC 2.4.2.17). Catalysed by ATP phosphoribosyltransferase: hisG (N24_1595).
2) 1-(5-Phospho-D-ribosyl)-ATP <=> Phosphoribosyl-AMP. 1-(5-Phospho-D-ribosyl)-ATP + H2O <=> Phosphoribosyl-AMP + Diphosphate (R04035, EC 3.6.1.31). Catalysed by phosphoribosyl-ATP pyrophosphohydrolase: hisE (N24_1596).
3) Phosphoribosyl-AMP <=> 5-(5-Phospho-D-ribosylaminoformimino)-1-(5-phosphoribosyl)-imidazole-4-carboxamide. Phosphoribosyl-AMP + H2O <=> 5-(5-Phospho-D-ribosylaminoformimino)-1-(5-phosphoribosyl)-imidazole-4-carboxamide (R04037, EC 3.5.4.19). Catalysed by phosphoribosyl-AMP cyclohydrolase: hisI (N24_2166).
4) 5-(5-Phospho-D-ribosylaminoformimino)-1-(5-phosphoribosyl)-imidazole-4-carboxamide <=> N-(5'-Phospho-D-1'-ribulosylformimino)-5-amino-1-(5''-phospho-D-ribosyl)-4-imidazolecarboxamide (R04640, EC 5.3.1.16). Catalysed by phosphoribosyl isomerase A: hisA (N24_2169).
5) N-(5'-Phospho-D-1'-ribulosylformimino)-5-amino-1-(5''-phospho-D-ribosyl)-4-imidazolecarboxamide <=> D-erythro-1-(Imidazol-4-yl)glycerol 3-phosphate. N-(5'-Phospho-D-1'-ribulosylformimino)-5-amino-1-(5''-phospho-D-ribosyl)-4-imidazolecarboxamide + L-Glutamine <=> D-erythro-1-(Imidazol-4-yl)glycerol 3-phosphate + 1-(5'-Phosphoribosyl)-5-amino-4-imidazolecarboxamide + L-Glutamate (R04558, EC 4.3.2.10). Catalysed by imidazole glycerol-phosphate synthase subunit HisF: hisF (N24_2167); imidazole glycerol-phosphate synthase subunit HisH: hisH (N24_2170).
6) D-erythro-1-(Imidazol-4-yl)glycerol 3-phosphate <=> 3-(Imidazol-4-yl)-2-oxopropyl phosphate. D-erythro-1-(Imidazol-4-yl)glycerol 3-phosphate <=> 3-(Imidazol-4-yl)-2-oxopropyl phosphate + H2O (R03457, EC 4.2.1.19). Catalysed by imidazoleglycerol-phosphate dehydratase: hisB (N24_2173).
7) 3-(Imidazol-4-yl)-2-oxopropyl phosphate <=> L-Histidinol phosphate. L-Histidinol phosphate + 2-Oxoglutarate <=> 3-(Imidazol-4-yl)-2-oxopropyl phosphate + L-Glutamate (R03243, EC 2.6.1.9). Catalysed by histidinol-phosphate aminotransferase: pat (N24_0334), hisC (N24_2174).
8) L-Histidinol phosphate <=> L-Histidinol. L-Histidinol phosphate + H2O <=> L-Histidinol + Orthophosphate (R03013, EC 3.1.3.15). Catalysed by histidinol-phosphatase: hisN (N24_0917).
9) L-Histidinol <=> L-Histidinal. L-Histidinol + NAD+ <=> L-Histidinal + NADH + H+ (R03012, EC 1.1.1.23). Catalysed by histidinol dehydrogenase: hisD (N24_2175).
10) L-Histidinal <=> L-Histidine. L-Histidinal + H2O + NAD+ <=> L-Histidine + NADH + H+ (R01163, EC 1.1.1.23). Catalysed by histidinol dehydrogenase: hisD.

## Reaction sequence 9
1) L-Aspartate <=> 4-Phospho-L-aspartate. ATP + L-Aspartate <=> ADP + 4-Phospho-L-aspartate (R00480, EC 2.7.2.4). Catalysed by aspartate kinase: ask (N24_0369).
2) 4-Phospho-L-aspartate <=> L-Aspartate 4-semialdehyde. L-Aspartate 4-semialdehyde + Orthophosphate + NADP+ <=> 4-Phospho-L-aspartate + NADPH + H+ (R02291, EC 1.2.1.11). Catalysed by aspartate-semialdehyde dehydrogenase: asd (N24_0370).
3) L-Aspartate 4-semialdehyde <=> (2S,4S)-4-Hydroxy-2,3,4,5-tetrahydrodipicolinate. L-Aspartate 4-semialdehyde + Pyruvate <=> (2S,4S)-4-Hydroxy-2,3,4,5-tetrahydrodipicolinate + H2O (R10147, EC 4.3.3.7). Catalysed by 4-hydroxy-tetrahydrodipicolinate synthase: dapA (N24_2042), nanA (N24_2731).
4) (2S,4S)-4-Hydroxy-2,3,4,5-tetrahydrodipicolinate <=> 2,3,4,5-Tetrahydrodipicolinate. 2,3,4,5-Tetrahydrodipicolinate + NAD+ + H2O <=> (2S,4S)-4-Hydroxy-2,3,4,5-tetrahydrodipicolinate + NADH + H+ (R04198, EC 1.17.1.8). Catalysed by 4-hydroxy-tetrahydrodipicolinate reductase: dapB (N24_2044). Alternatively: 2,3,4,5-Tetrahydrodipicolinate + NADP+ + H2O <=> (2S,4S)-4-Hydroxy-2,3,4,5-tetrahydrodipicolinate + NADPH + H+ (R04199, EC 1.17.1.8). Catalysed by 4-hydroxy-tetrahydrodipicolinate reductase: dapB.
5) 2,3,4,5-Tetrahydrodipicolinate <=> N-Succinyl-2-L-amino-6-oxoheptanedioate. Succinyl-CoA + 2,3,4,5-Tetrahydrodipicolinate + H2O <=> CoA + N-Succinyl-2-L-amino-6-oxoheptanedioate (R04365, EC 2.3.1.117). Catalysed by 2,3,4,5-tetrahydropyridine-2,6-dicarboxylate N-succinyltransferase: dapD (N24_1225), dapD1 (N24_1227).
6) N-Succinyl-2-L-amino-6-oxoheptanedioate <=> N-Succinyl-LL-2,6-diaminoheptanedioate. N-Succinyl-LL-2,6-diaminoheptanedioate + 2-Oxoglutarate <=> N-Succinyl-2-L-amino-6-oxoheptanedioate + L-Glutamate (R04475, EC 2.6.1.17). Catalysed by acetylornithine/N-succinyldiaminopimelate aminotransferase: argD (N24_1489); N-succinyldiaminopimelate aminotransferase: N24_0932.
7) N-Succinyl-LL-2,6-diaminoheptanedioate <=> LL-2,6-Diaminoheptanedioate. N-Succinyl-LL-2,6-diaminoheptanedioate + H2O <=> Succinate + LL-2,6-Diaminoheptanedioate (R02734, EC 3.5.1.18). Catalysed by succinyl-diaminopimelate desuccinylase: dapE (N24_1228).
8) LL-2,6-Diaminoheptanedioate <=> meso-2,6-Diaminoheptanedioate (R02735, EC 5.1.1.7). Catalysed by diaminopimelate epimerase: dapF (N24_2014).
9) meso-2,6-Diaminoheptanedioate <=> L-Lysine. meso-2,6-Diaminoheptanedioate <=> L-Lysine + CO2 (R00451, EC 4.1.1.20). Catalysed by diaminopimelate decarboxylase: lysA (N24_1302), N24_2207.

## Reaction sequence 10
1) L-Aspartate <=> 4-Phospho-L-aspartate. Reaction R00480 (ask), as in step 1 of reaction sequence 9.
2) 4-Phospho-L-aspartate <=> L-Aspartate 4-semialdehyde. Reaction R02291 (asd), as in step 2 of reaction sequence 9.

Name of this pathway: Metabolic pathways - Corynebacterium suranareeae
KEGG pathway csur01100
Class: Pathway map
